Fatty acid biosynthesis in an organism or community that the file does not name
Subsystem of AAA027L17 (celawson87/reverseEcology), a genome-scale metabolic model of an organism or community that the file does not name. It holds 8 reactions and 7 genes.
The model file names no subsystems; reactions are grouped by the subsystem or pathway that their identifiers have in BiGG, VMH, KEGG or MetaCyc, so a group may be only a fragment of its pathway.

1. (3R)-3-Hydroxyoctanoyl-[acyl-carrier-protein]:NADP+ oxidoreductase (rxn05341_c), EC 1.1.1.100, 2.3.1.85, 2.3.1.86
   NADP + (R)-3-Hydroxyoctanoyl-[acyl-carrier protein] ⇌ NADPH + H+ + 3-oxooctanoyl-acp  (cytosol)
   Genes: AAA027L17_CDS_1348 or AAA027L17_CDS_1747 or AAA027L17_CDS_1610 or AAA027L17_CDS_1415

2. (3R)-3-Hydroxytetradecanoyl-[acyl-carrier-protein]:NADP+ (rxn05342_c), EC 1.1.1.100, 2.3.1.85, 2.3.1.86
   NADP + HMA ⇌ NADPH + H+ + 3-oxotetradecanoyl-acp  (cytosol)
   Genes: AAA027L17_CDS_1348 or AAA027L17_CDS_1747 or AAA027L17_CDS_1610 or AAA027L17_CDS_1415

3. (3R)-3-Hydroxyhexanoyl-[acyl-carrier-protein]:NADP+ oxidoreductase (rxn05337_c), EC 1.1.1.100, 2.3.1.85, 2.3.1.86
   NADP + D-3-Hydroxyhexanoyl-[acp] ⇌ NADPH + H+ + 3-Oxohexanoyl-[acp]  (cytosol)
   Genes: AAA027L17_CDS_1348 or AAA027L17_CDS_1747 or AAA027L17_CDS_1610 or AAA027L17_CDS_1415

4. (3R)-3-Hydroxydodecanoyl-[acyl-carrier-protein]:NADP+ oxidoreductase (rxn05340_c), EC 1.1.1.100, 2.3.1.85, 2.3.1.86
   NADP + D-3-Hydroxydodecanoyl-[acp] ⇌ NADPH + H+ + 3-oxododecanoyl-acp  (cytosol)
   Genes: AAA027L17_CDS_1348 or AAA027L17_CDS_1747 or AAA027L17_CDS_1610 or AAA027L17_CDS_1415

5. (3R)-3-Hydroxypalmitoyl-[acyl-carrier-protein]:NADP+ oxidoreductase (rxn05336_c), EC 1.1.1.100, 2.3.1.85, 2.3.1.86
   NADP + R-3-hydroxypalmitoyl-acyl-carrierprotein- ⇌ NADPH + H+ + 3-oxohexadecanoyl-acp  (cytosol)
   Genes: AAA027L17_CDS_1348 or AAA027L17_CDS_1747 or AAA027L17_CDS_1610 or AAA027L17_CDS_1415

6. (3R)-3-Hydroxybutanoyl-[acyl-carrier protein]:NADP+ oxidoreductase (rxn05339_c), EC 1.1.1.100, 2.3.1.85, 2.3.1.86
   NADP + (R)-3-Hydroxybutanoyl-[acyl-carrier protein] ⇌ NADPH + H+ + Acetoacetyl-ACP  (cytosol)
   Genes: AAA027L17_CDS_1348 or AAA027L17_CDS_1747 or AAA027L17_CDS_1610 or AAA027L17_CDS_1415

7. (3R)-3-Hydroxydecanoyl-[acyl-carrier-protein]:NADP+ oxidoreductase (rxn05338_c), EC 1.1.1.100, 2.3.1.85, 2.3.1.86
   NADP + (R)-3-Hydroxydecanoyl-[acyl-carrier protein] ⇌ NADPH + H+ + 3-oxodecanoyl-acp  (cytosol)
   Genes: AAA027L17_CDS_1348 or AAA027L17_CDS_1747 or AAA027L17_CDS_1610 or AAA027L17_CDS_1415

8. Palmitate:CoA ligase (AMP-forming) (rxn00947_c), EC 6.2.1.3
   ATP + CoA + H+ + Palmitate → PPi + AMP + Palmitoyl-CoA  (cytosol)
   Genes: AAA027L17_CDS_1402 or AAA027L17_CDS_1133 or AAA027L17_CDS_1343